Lipopolysaccharide biosynthesis in Enterococcus faecium TC 6
Subsystem of AGORA2 Enterococcus faecium TC 6, a genome-scale metabolic model of Enterococcus faecium TC 6, version 2.01. It holds 4 reactions and 5 genes.

1. Glucosyltransferase IV, reversible (GLCTR4r), EC 2.4.1.-
   phosphate + Sucrose <-> D-Fructose + D-Glucose 1-phosphate  (cytosol)
   Genes: WP_002318030.1

2. D-glycero-D-manno-heptose 1,7-bisphosphate phosphatase (GMHEPPA), EC 3.1.3.82, 3.1.3.83
   D-Glycero-D-manno-heptose 1,7-bisphosphate + H2O -> D-Glycero-D-manno-heptose 1-phosphate + phosphate  (cytosol)
   Genes: EFZG_RS16280

3. 3-deoxy-manno-octulosonate cytidylyltransferase (KDOCT2), EC 2.7.7.38
   CTP + 3-Deoxy-D-manno-2-octulosonate -> CMP-3-deoxy-D-manno-octulosonate + Diphosphate  (cytosol)
   Genes: EFZG_RS11455 or E6A31_RS07860

4. dTDP-4-dehydrorhamnose reductase, reversible (TDPDRRr), EC 1.1.1.133
   dTDP-4-dehydro-6-deoxy-L-mannose(2-) + H+ + NADPH <-> dTDP-L-rhamnose + NADP+  (cytosol)
   Genes: EFZG_RS07240 or EFZG_RS07240